Oxidative Phosphorylation in Methylorubrum populi BJ001
Subsystem of KBase model GCF_000019945.1, a genome-scale metabolic model of Methylorubrum populi BJ001. It holds 9 reactions and 22 genes.
The model file names no subsystems; reactions are grouped by the subsystem or pathway that their identifiers have in BiGG, VMH, KEGG or MetaCyc, so a group may be only a fragment of its pathway.

- 2 H+ [cytosol] + H2 [cytosol] + Ubiquinone-8 [cytosol] => 2 H+ [extracellular space] + Ubiquinol-8 [cytosol]. hydrogenase (ubiquinone-8: 2 protons) (EC 1.18.99.1), encoded by MPOP_RS09645 and MPOP_RS06525 and MPOP_RS25395.
- FADH2 + Ubiquinone-8 => FAD + H+ + Ubiquinol-8 in the cytosol. succinate dehyrdogenase, encoded by (sdhA and MPOP_RS21165) or sdhC or sdhD.
- NADH + H+ + 2-Demethylmenaquinone 8 => NAD + 2-Demethylmenaquinol 8 in the cytosol. quinone reductase (EC 1.6.5.2, 1.6.5.3), encoded by MPOP_RS13755.
- NADH [cytosol] + NADP [cytosol] + 2 H+ [extracellular space] <=> NAD [cytosol] + NADPH [cytosol] + 2 H+ [cytosol]. NAD(P) transhydrogenase (EC 1.6.1.1), encoded by MPOP_RS14350 and MPOP_RS14355 and MPOP_RS14360.
- 2 H+ [cytosol] + Nitrate [cytosol] + Ubiquinol-8 [cytosol] => H2O [cytosol] + 2 H+ [extracellular space] + Nitrite [cytosol] + Ubiquinone-8 [cytosol]. Nitrate reductase (Ubiquinol-8) (EC 1.7.99.4), encoded by MPOP_RS17000 and MPOP_RS24770.
- 2 H+ [cytosol] + Nitrate [cytosol] + Menaquinol 8 [cytosol] <=> H2O [cytosol] + 2 H+ [extracellular space] + Nitrite [cytosol] + Menaquinone 8 [cytosol]. Nitrate reductase (Menaquinol-8), encoded by MPOP_RS24780 or (MPOP_RS17000 and MPOP_RS24770).
- NADH + H+ + Menaquinone 8 => NAD + Menaquinol 8 in the cytosol. NADH dehydrogenase (menaquinone-8 & 0 protons) (EC 1.6.5.3), encoded by MPOP_RS13755.
- 0.5 O2 [cytosol] + 2 H+ [cytosol] + Menaquinol 8 [cytosol] => H2O [cytosol] + 2 H+ [extracellular space] + Menaquinone 8 [cytosol]. cytochrome oxidase bd (menaquinol-8: 2 protons), encoded by MPOP_RS12335 or cyoA or (MPOP_RS09645 and MPOP_RS06525 and MPOP_RS25395) or petA or cyoC or (cydB and cydB and cydB) or sdhC or cyoD or cyoB.
- Glycerol-3-phosphate + Menaquinone 8 => Glycerone-phosphate + Menaquinol 8 in the cytosol. glycerol-3-phosphate dehydrogenase (menaquinone-8) (EC 1.1.99.5), encoded by glpD.